A KEGG organism pathway
Organism: Lactococcus lactis subsp. cremoris SK11 (Prokaryotes > Bacteria > Bacilli > Lactococcus)
Derived from the reference map by orthology, which does not show that the pathway is active here.

Reactions:
* 1D-myo-Inositol 3-phosphate => myo-Inositol. 1D-myo-Inositol 3-phosphate + H2O <=> myo-Inositol + Orthophosphate (R01187, EC 3.1.3.25). Catalysed by myo-inositol-1(or 4)-monophosphatase: LACR_0547.
* Inositol 1-phosphate => myo-Inositol. Inositol 1-phosphate + H2O <=> myo-Inositol + Orthophosphate (R01185, EC 3.1.3.25). Catalysed by myo-inositol-1(or 4)-monophosphatase: LACR_0547.
* Glycerone phosphate => D-Glyceraldehyde 3-phosphate. D-Glyceraldehyde 3-phosphate <=> Glycerone phosphate (R01015, EC 5.3.1.1). Catalysed by triosephosphate isomerase (TIM): LACR_1244.
* myo-Inositol 4-phosphate => myo-Inositol. myo-Inositol 4-phosphate + H2O <=> myo-Inositol + Orthophosphate (R01186, EC 3.1.3.25). Catalysed by myo-inositol-1(or 4)-monophosphatase: LACR_0547.

This pathway is Inositol phosphate metabolism - Lactococcus lactis subsp. cremoris SK11.
KEGG pathway llc00562
Class: Metabolism > Carbohydrate metabolism
